One subsystem of Path2Models BMID000000141708, a genome-scale metabolic model of Thermincola potens (strain JR): 3 reactions and 2 genes.
The model assigns no subsystems; reactions are grouped by the KEGG pathway of their KEGG reaction, so a group may be only a fragment of its pathway. Arrows are two-way because the pipeline did not curate directions.

1. R03277, EC 4.1.2.20
   pyruvate + 2-hydroxy-3-oxopropanoate <-> 2-dehydro-3-deoxy-D-glucarate(2-)  (intracellular)
   Genes: MetaCyc_GHIM_2304_MONOMER

2. 5-Dehydro-4-deoxy-D-glucarate tartronate-semialdehyde-lyase, EC 4.1.2.20
   pyruvate + 2-hydroxy-3-oxopropanoate <-> 5-dehydro-4-deoxy-D-glucarate(2-)  (intracellular)
   Genes: MetaCyc_GHIM_2304_MONOMER

3. UDP-glucose:NAD+ 6-oxidoreductase, EC 1.1.1.22
   H2O + UDP-D-glucose(2-) + 2 NAD(+) <-> 3 H(+) + 2 NADH(2-) + UDP-alpha-D-glucuronate(3-)  (intracellular)
   Genes: MetaCyc_GHIM_2134_MONOMER

Subsystem: Ascorbate and aldarate metabolism